Glycerophospholipid metabolism in an organism or community that the file does not name
Subsystem of bin66.mdl (vicru93/Community-scale-metabolic-modelling-in-AD), a genome-scale metabolic model of an organism or community that the file does not name. It holds 103 reactions and 19 genes.
The model file names no subsystems; reactions are grouped by the subsystem or pathway that their identifiers have in BiGG, VMH, KEGG or MetaCyc, so a group may be only a fragment of its pathway.

1. Glycerophosphodiester phosphodiesterase (Glycerophosphoglycerol), EC 3.1.4.46
   H2O + Glycerophosphoglycerol → H+ + Glycerol-3-phosphate + Glycerol  (cytosol)
   Genes: bin66.fa_assembly.RAST.CDS.2125_mRNA and bin66.fa_assembly.RAST.CDS.2125

2. sn-Glycerol-3-phosphate:NADP+ 2-oxidoreductase, EC 1.1.1.94
   NADP + Glycerol-3-phosphate ⇌ NADPH + H+ + Glycerone-phosphate  (cytosol)
   Genes: bin66.fa_assembly.RAST.CDS.2410 and bin66.fa_assembly.RAST.CDS.2410_mRNA

3. sn-Glycerol-3-phosphate:NAD+ 2-oxidoreductase, EC 1.1.1.8, 1.1.1.94
   NAD + Glycerol-3-phosphate ⇌ NADH + H+ + Glycerone-phosphate  (cytosol)
   Genes: bin66.fa_assembly.RAST.CDS.2410 and bin66.fa_assembly.RAST.CDS.2410_mRNA

4. Phosphatidylglycerol synthase (n-C16:0), EC 2.7.8.5
   Glycerol-3-phosphate + CDP-1,2-dihexadecanoylglycerol ⇌ CMP + Phosphatidylglycerophosphate dihexadecanoyl  (cytosol)
   Genes: bin66.fa_assembly.RAST.CDS.815_mRNA and bin66.fa_assembly.RAST.CDS.815

5. phosphatidylglycerol phosphate phosphatase (n-C16:0), EC 3.1.3.27
   H2O + Phosphatidylglycerophosphate dihexadecanoyl → Phosphate + H+ + Phosphatidylglycerol dihexadecanoyl  (cytosol)
   Genes: bin66.fa_assembly.RAST.CDS.1726 and bin66.fa_assembly.RAST.CDS.1726_mRNA

6. Phospholipase A2 (phosphatidylglycerol, n-C16:0) (periplasm), EC 3.1.1.4
   H2O + Phosphatidylglycerol dihexadecanoyl ⇌ H+ + Palmitate + 1-Acyl-sn-glycero-3-phosphoglycerol hexadecanoyl  (cytosol)
   Genes: bin66.fa_assembly.RAST.CDS.2460

7. Phospholipase A1 (phosphatidate, n-C16:0) (periplasm), EC 3.1.1.32
   H2O + 1,2-dihexadecanoyl-sn-glycerol 3-phosphate ⇌ H+ + Palmitate + 2-hexadecanoyl-sn-glycerol 3-phosphate  (cytosol)
   Genes: bin66.fa_assembly.RAST.CDS.2460

8. Phospholipase A2 (phosphatidylethanolamine, n-C16:0) (periplasm), EC 3.1.1.4
   H2O + phosphatidylethanolamine dihexadecanoyl ⇌ H+ + Palmitate + 1-Acyl-sn-glycero-3-phosphoethanolamine hexadecanoyl  (cytosol)
   Genes: bin66.fa_assembly.RAST.CDS.2460

9. 2-acyl-glycerophospho-glycerol acyltransferase (n-C16:0), EC 2.3.1.40
   ATP + Palmitate + 2-Acyl-sn-glycero-3-phosphoglycerol hexadecanoyl → PPi + AMP + H+ + Phosphatidylglycerol dihexadecanoyl  (cytosol)
   Genes: bin66.fa_assembly.RAST.CDS.1488 or bin66.fa_assembly.RAST.CDS.1488

10. apolipoprotein N-acyltransferase (phosphatidylglycerol, periplasm)
   applipoprotein + Phosphatidylglycerol dihexadecanoyl ⇌ H+ + Lipoprotein + 2-Acyl-sn-glycero-3-phosphoglycerol hexadecanoyl  (cytosol)
   Genes: bin66.fa_assembly.RAST.CDS.340 or bin66.fa_assembly.RAST.CDS.340

11. apolipoprotein N-acyltransferase (phosphatidylethanolamine, periplasm)
   applipoprotein + phosphatidylethanolamine dihexadecanoyl ⇌ H+ + Lipoprotein + 2-Acyl-sn-glycero-3-phosphoethanolamine (n-C16:0)  (cytosol)
   Genes: bin66.fa_assembly.RAST.CDS.340 or bin66.fa_assembly.RAST.CDS.340

12. 2-acyl-glycerophospho-ethanolamine acyltransferase (n-C16:0), EC 2.3.1.40
   ATP + Palmitate + 2-Acyl-sn-glycero-3-phosphoethanolamine (n-C16:0) → PPi + AMP + H+ + phosphatidylethanolamine dihexadecanoyl  (cytosol)
   Genes: bin66.fa_assembly.RAST.CDS.1488 or bin66.fa_assembly.RAST.CDS.1488

13. Phospholipase A1 (phosphatidylglycerol, n-C16:0) (periplasm), EC 3.1.1.32
   H2O + Phosphatidylglycerol dihexadecanoyl ⇌ H+ + Palmitate + 2-Acyl-sn-glycero-3-phosphoglycerol hexadecanoyl  (cytosol)
   Genes: bin66.fa_assembly.RAST.CDS.2460

14. Phospholipase A2 (phosphatidate, n-C16:0) (periplasm), EC 3.1.1.4
   H2O + 1,2-dihexadecanoyl-sn-glycerol 3-phosphate ⇌ H+ + Palmitate + 1-hexadecanoyl-sn-glycerol 3-phosphate  (cytosol)
   Genes: bin66.fa_assembly.RAST.CDS.2460

15. 1-hexadecanoyl-sn-glycerol 3-phosphate O-acyltransferase (n-C16:0), EC 2.3.1.51
   H+ + Palmitoyl-ACP + 1-hexadecanoyl-sn-glycerol 3-phosphate → ACP + 1,2-dihexadecanoyl-sn-glycerol 3-phosphate  (cytosol)
   Genes: bin66.fa_assembly.RAST.CDS.1957

16. CDP-diacylglycerol synthetase (n-C16:0), EC 2.7.7.41
   CTP + 1,2-dihexadecanoyl-sn-glycerol 3-phosphate → PPi + H+ + CDP-1,2-dihexadecanoylglycerol  (cytosol)
   Genes: bin66.fa_assembly.RAST.CDS.1833 and bin66.fa_assembly.RAST.CDS.1833_mRNA

17. Phosphatidylserine syntase (n-C16:0), EC 2.7.8.8
   L-Serine + CDP-1,2-dihexadecanoylglycerol → CMP + 2 H+ + phosphatidylserine dihexadecanoyl  (cytosol)
   Genes: bin66.fa_assembly.RAST.CDS.1419

18. Phosphatidylserine decarboxylase (n-C16:0), EC 4.1.1.65
   2 H+ + phosphatidylserine dihexadecanoyl → CO2 + phosphatidylethanolamine dihexadecanoyl  (cytosol)
   Genes: bin66.fa_assembly.RAST.CDS.1420 and bin66.fa_assembly.RAST.CDS.1420_mRNA

19. Phosphatidylglycerol synthase (n-C18:1), EC 2.7.8.5
   Glycerol-3-phosphate + CDP-1,2-dioctadec-11-enoylglycerol ⇌ CMP + Phosphatidylglycerophosphate dioctadec-11-enoyl  (cytosol)
   Genes: bin66.fa_assembly.RAST.CDS.815_mRNA and bin66.fa_assembly.RAST.CDS.815

20. phosphatidylglycerol phosphate phosphatase (n-C18:1), EC 3.1.3.27
   H2O + Phosphatidylglycerophosphate dioctadec-11-enoyl → Phosphate + H+ + Phosphatidylglycerol dioctadec-11-enoyl  (cytosol)
   Genes: bin66.fa_assembly.RAST.CDS.1726 and bin66.fa_assembly.RAST.CDS.1726_mRNA

21. Phospholipase A1 (phosphatidylglycerol, n-C18:1) (periplasm), EC 3.1.1.32
   H2O + Phosphatidylglycerol dioctadec-11-enoyl ⇌ H+ + octadecenoate + 2-Acyl-sn-glycero-3-phosphoglycerol octadec-11-enoyl  (cytosol)
   Genes: bin66.fa_assembly.RAST.CDS.2460

22. 2-acyl-glycerophospho-glycerol acyltransferase (n-C18:1), EC 2.3.1.40
   ATP + octadecenoate + 2-Acyl-sn-glycero-3-phosphoglycerol octadec-11-enoyl → PPi + AMP + H+ + Phosphatidylglycerol dioctadec-11-enoyl  (cytosol)
   Genes: bin66.fa_assembly.RAST.CDS.1488 or bin66.fa_assembly.RAST.CDS.1488

23. Phospholipase A2 (phosphatidylglycerol, n-C18:1) (periplasm), EC 3.1.1.4
   H2O + Phosphatidylglycerol dioctadec-11-enoyl ⇌ H+ + octadecenoate + 1-Acyl-sn-glycero-3-phosphoglycerol octadec-11-enoyl  (cytosol)
   Genes: bin66.fa_assembly.RAST.CDS.2460

24. Phospholipase A1 (phosphatidate, n-C18:1) (periplasm), EC 3.1.1.32
   H2O + 1,2-dioctadec-11-enoyl-sn-glycerol 3-phosphate ⇌ H+ + octadecenoate + 2-octadec-11-enoyl-sn-glycerol 3-phosphate  (cytosol)
   Genes: bin66.fa_assembly.RAST.CDS.2460

25. Phospholipase A2 (phosphatidylethanolamine, n-C18:1) (periplasm), EC 3.1.1.4
   H2O + phosphatidylethanolamine dioctadec-11-enoyl ⇌ H+ + L-2-Lysophosphatidylethanolamine + octadecenoate  (cytosol)
   Genes: bin66.fa_assembly.RAST.CDS.2460

26. Phospholipase A2 (phosphatidylethanolamine, n-C18:0) (periplasm), EC 3.1.1.4
   H2O + phosphatidylethanolamine dioctadecanoyl ⇌ 3 H+ + ocdca + L-2-Lysophosphatidylethanolamine  (cytosol)
   Genes: bin66.fa_assembly.RAST.CDS.2460

27. 2-acyl-glycerophospho-ethanolamine acyltransferase (n-C18:0), EC 2.3.1.40
   ATP + ocdca + 2-Acyl-sn-glycero-3-phosphoethanolamine (n-C18:0) → PPi + AMP + H+ + phosphatidylethanolamine dioctadecanoyl  (cytosol)
   Genes: bin66.fa_assembly.RAST.CDS.1488 or bin66.fa_assembly.RAST.CDS.1488

28. 2-acyl-glycerophospho-glycerol acyltransferase (n-C18:0), EC 2.3.1.40
   ATP + ocdca + 2-Acyl-sn-glycero-3-phosphoglycerol octadecanoyl → PPi + AMP + H+ + Phosphatidylglycerol dioctadecanoyl  (cytosol)
   Genes: bin66.fa_assembly.RAST.CDS.1488 or bin66.fa_assembly.RAST.CDS.1488

29. Phospholipase A2 (phosphatidylglycerol, n-C18:0) (periplasm), EC 3.1.1.4
   H2O + Phosphatidylglycerol dioctadecanoyl ⇌ H+ + ocdca + 1-Acyl-sn-glycero-3-phosphoglycerol octadecanoyl  (cytosol)
   Genes: bin66.fa_assembly.RAST.CDS.2460

30. Phospholipase A1 (phosphatidate, n-C18:0) (periplasm), EC 3.1.1.32
   H2O + 1,2-dioctadecanoyl-sn-glycerol 3-phosphate ⇌ H+ + ocdca + 2-octadecanoyl-sn-glycerol 3-phosphate  (cytosol)
   Genes: bin66.fa_assembly.RAST.CDS.2460

31. Phospholipase A1 (phosphatidylglycerol, n-C18:0) (periplasm), EC 3.1.1.32
   H2O + Phosphatidylglycerol dioctadecanoyl ⇌ H+ + ocdca + 2-Acyl-sn-glycero-3-phosphoglycerol octadecanoyl  (cytosol)
   Genes: bin66.fa_assembly.RAST.CDS.2460

32. Phospholipase A2 (phosphatidate, n-C18:0) (periplasm), EC 3.1.1.4
   H2O + 1,2-dioctadecanoyl-sn-glycerol 3-phosphate ⇌ 2 H+ + ocdca + 1-octadecanoyl-sn-glycerol 3-phosphate  (cytosol)
   Genes: bin66.fa_assembly.RAST.CDS.2460

33. Lysophospholipase L2 (2-acylglycerophosphotidate, n-C18:0), EC 3.1.1.5
   2 H+ + Glycerol-3-phosphate + ocdca → H2O + 2-octadecanoyl-sn-glycerol 3-phosphate  (cytosol)

34. 1-octadecanoyl-sn-glycerol 3-phosphate O-acyltransferase (n-C18:0), EC 2.3.1.51
   2 H+ + Octadecanoyl-ACP + 1-octadecanoyl-sn-glycerol 3-phosphate → ACP + 1,2-dioctadecanoyl-sn-glycerol 3-phosphate  (cytosol)
   Genes: bin66.fa_assembly.RAST.CDS.1957

35. CDP-diacylglycerol synthetase (n-C18:0), EC 2.7.7.41
   CTP + 1,2-dioctadecanoyl-sn-glycerol 3-phosphate → PPi + H+ + CDP-1,2-dioctadecanoylglycerol  (cytosol)
   Genes: bin66.fa_assembly.RAST.CDS.1833 and bin66.fa_assembly.RAST.CDS.1833_mRNA

36. Phosphatidylserine syntase (n-C18:0), EC 2.7.8.8
   L-Serine + CDP-1,2-dioctadecanoylglycerol → CMP + 2 H+ + phosphatidylserine dioctadecanoyl  (cytosol)
   Genes: bin66.fa_assembly.RAST.CDS.1419

37. Phosphatidylserine decarboxylase (n-C18:0), EC 4.1.1.65
   2 H+ + phosphatidylserine dioctadecanoyl → CO2 + phosphatidylethanolamine dioctadecanoyl  (cytosol)
   Genes: bin66.fa_assembly.RAST.CDS.1420 and bin66.fa_assembly.RAST.CDS.1420_mRNA

38. Phosphatidylglycerol synthase (n-C18:0), EC 2.7.8.5
   Glycerol-3-phosphate + CDP-1,2-dioctadecanoylglycerol ⇌ CMP + Phosphatidylglycerophosphate dioctadecanoyl  (cytosol)
   Genes: bin66.fa_assembly.RAST.CDS.815_mRNA and bin66.fa_assembly.RAST.CDS.815

39. phosphatidylglycerol phosphate phosphatase (n-C18:0), EC 3.1.3.27
   H2O + Phosphatidylglycerophosphate dioctadecanoyl → Phosphate + H+ + Phosphatidylglycerol dioctadecanoyl  (cytosol)
   Genes: bin66.fa_assembly.RAST.CDS.1726 and bin66.fa_assembly.RAST.CDS.1726_mRNA

40. Phospholipase A1 (phosphatidylethanolamine, n-C18:1) (periplasm), EC 3.1.1.32
   H2O + phosphatidylethanolamine dioctadec-11-enoyl ⇌ H+ + octadecenoate + 2-Acyl-sn-glycero-3-phosphoethanolamine octadec-11-enoyl  (cytosol)
   Genes: bin66.fa_assembly.RAST.CDS.2460

41. 2-acyl-glycerophospho-ethanolamine acyltransferase (n-C18:1), EC 2.3.1.40
   ATP + octadecenoate + 2-Acyl-sn-glycero-3-phosphoethanolamine octadec-11-enoyl → PPi + AMP + H+ + phosphatidylethanolamine dioctadec-11-enoyl  (cytosol)
   Genes: bin66.fa_assembly.RAST.CDS.1488 or bin66.fa_assembly.RAST.CDS.1488

42. Phospholipase A2 (phosphatidate, n-C18:1) (periplasm), EC 3.1.1.4
   H2O + 1,2-dioctadec-11-enoyl-sn-glycerol 3-phosphate ⇌ H+ + octadecenoate + 1-octadec-11-enoyl-sn-glycerol 3-phosphate  (cytosol)
   Genes: bin66.fa_assembly.RAST.CDS.2460

43. 1-octadec-7-enoyl-sn-glycerol 3-phosphate O-acyltransferase (n-C18:1), EC 2.3.1.51
   H+ + Octadecenoyl-ACP + 1-octadec-11-enoyl-sn-glycerol 3-phosphate → ACP + 1,2-dioctadec-11-enoyl-sn-glycerol 3-phosphate  (cytosol)
   Genes: bin66.fa_assembly.RAST.CDS.1957

44. CDP-diacylglycerol synthetase (n-C18:1), EC 2.7.7.41
   CTP + 1,2-dioctadec-11-enoyl-sn-glycerol 3-phosphate → PPi + H+ + CDP-1,2-dioctadec-11-enoylglycerol  (cytosol)
   Genes: bin66.fa_assembly.RAST.CDS.1833 and bin66.fa_assembly.RAST.CDS.1833_mRNA

45. Phosphatidylserine syntase (n-C18:1), EC 2.7.8.8
   L-Serine + CDP-1,2-dioctadec-11-enoylglycerol → CMP + 2 H+ + phosphatidylserine dioctadec-11-enoyl  (cytosol)
   Genes: bin66.fa_assembly.RAST.CDS.1419

46. Phosphatidylserine decarboxylase (n-C18:1), EC 4.1.1.65
   2 H+ + phosphatidylserine dioctadec-11-enoyl → CO2 + phosphatidylethanolamine dioctadec-11-enoyl  (cytosol)
   Genes: bin66.fa_assembly.RAST.CDS.1420 and bin66.fa_assembly.RAST.CDS.1420_mRNA

47. glycerol-3-phosphate acyltransferase (C12:0), EC 2.3.1.15
   Glycerol-3-phosphate + Dodecanoyl-ACP → ACP + 1-dodecanoyl-sn-glycerol 3-phosphate  (cytosol)
   Genes: bin66.fa_assembly.RAST.CDS.370_mRNA and bin66.fa_assembly.RAST.CDS.370

48. 1-tetradecanoyl-sn-glycerol 3-phosphate O-acyltransferase (n-C12:0), EC 2.3.1.51
   H+ + Dodecanoyl-ACP + 1-dodecanoyl-sn-glycerol 3-phosphate → ACP + 1,2-didodecanoyl-sn-glycerol 3-phosphate  (cytosol)
   Genes: bin66.fa_assembly.RAST.CDS.1957

49. CDP-diacylglycerol synthetase (n-C12:0), EC 2.7.7.41
   CTP + 1,2-didodecanoyl-sn-glycerol 3-phosphate → PPi + H+ + CDP-1,2-didodecanoylglycerol  (cytosol)
   Genes: bin66.fa_assembly.RAST.CDS.1833 and bin66.fa_assembly.RAST.CDS.1833_mRNA

50. Phosphatidylserine syntase (n-C12:0), EC 2.7.8.8
   L-Serine + CDP-1,2-didodecanoylglycerol → CMP + 2 H+ + phosphatidylserine didodecanoyl  (cytosol)
   Genes: bin66.fa_assembly.RAST.CDS.1419

51. Phosphatidylserine decarboxylase (n-C12:0), EC 4.1.1.65
   2 H+ + phosphatidylserine didodecanoyl → CO2 + phosphatidylethanolamine didodecanoyl  (cytosol)
   Genes: bin66.fa_assembly.RAST.CDS.1420 and bin66.fa_assembly.RAST.CDS.1420_mRNA

52. Phospholipase A1 (phosphatidylethanolamine, n-C12:0) (periplasm), EC 3.1.1.32
   H2O + phosphatidylethanolamine didodecanoyl ⇌ H+ + ddca + 2-Acyl-sn-glycero-3-phosphoethanolamine dodecanoyl  (cytosol)
   Genes: bin66.fa_assembly.RAST.CDS.2460

53. Phospholipase A2 (phosphatidylglycerol, n-C12:0) (periplasm), EC 3.1.1.4
   H2O + Phosphatidylglycerol didodecanoyl ⇌ H+ + ddca + 1-Acyl-sn-glycero-3-phosphoglycerol dodecanoyl  (cytosol)
   Genes: bin66.fa_assembly.RAST.CDS.2460

54. Phospholipase A1 (phosphatidate, n-C12:0) (periplasm), EC 3.1.1.32
   H2O + 1,2-didodecanoyl-sn-glycerol 3-phosphate ⇌ H+ + ddca + 2-dodecanoyl-sn-glycerol 3-phosphate  (cytosol)
   Genes: bin66.fa_assembly.RAST.CDS.2460

55. Phospholipase A2 (phosphatidate, n-C12:0) (periplasm), EC 3.1.1.4
   H2O + 1,2-didodecanoyl-sn-glycerol 3-phosphate ⇌ 2 H+ + ddca + 1-dodecanoyl-sn-glycerol 3-phosphate  (cytosol)
   Genes: bin66.fa_assembly.RAST.CDS.2460

56. Phospholipase A2 (phosphatidylethanolamine, n-C12:0) (periplasm), EC 3.1.1.4
   H2O + phosphatidylethanolamine didodecanoyl ⇌ H+ + ddca + 1-Acyl-sn-glycero-3-phosphoethanolamine dodecanoyl  (cytosol)
   Genes: bin66.fa_assembly.RAST.CDS.2460

57. Phospholipase A1 (phosphatidylglycerol, n-C12:0) (periplasm), EC 3.1.1.32
   H2O + Phosphatidylglycerol didodecanoyl ⇌ H+ + ddca + 2-Acyl-sn-glycero-3-phosphoglycerol dodecanoyl  (cytosol)
   Genes: bin66.fa_assembly.RAST.CDS.2460

58. Phosphatidylglycerol synthase (n-C12:0), EC 2.7.8.5
   Glycerol-3-phosphate + CDP-1,2-didodecanoylglycerol ⇌ CMP + Phosphatidylglycerophosphate didodecanoyl  (cytosol)
   Genes: bin66.fa_assembly.RAST.CDS.815_mRNA and bin66.fa_assembly.RAST.CDS.815

59. phosphatidylglycerol phosphate phosphatase (n-C14:0), EC 3.1.3.27
   H2O + Phosphatidylglycerophosphate didodecanoyl → Phosphate + H+ + Phosphatidylglycerol didodecanoyl  (cytosol)
   Genes: bin66.fa_assembly.RAST.CDS.1726 and bin66.fa_assembly.RAST.CDS.1726_mRNA

60. Phosphatidylglycerol synthase (n-C14:1), EC 2.7.8.5
   Glycerol-3-phosphate + CDP-1,2-ditetradec-7-enoylglycerol ⇌ CMP + Phosphatidylglycerophosphate ditetradec-7-enoyl  (cytosol)
   Genes: bin66.fa_assembly.RAST.CDS.815_mRNA and bin66.fa_assembly.RAST.CDS.815

61. phosphatidylglycerol phosphate phosphatase (n-C14:1), EC 3.1.3.27
   H2O + Phosphatidylglycerophosphate ditetradec-7-enoyl → Phosphate + H+ + Phosphatidylglycerol ditetradec-7-enoyl  (cytosol)
   Genes: bin66.fa_assembly.RAST.CDS.1726 and bin66.fa_assembly.RAST.CDS.1726_mRNA

62. Phospholipase A2 (phosphatidylglycerol, n-C14:1) (periplasm), EC 3.1.1.4
   H2O + Phosphatidylglycerol ditetradec-7-enoyl → H+ + tetradecenoate + 1-Acyl-sn-glycero-3-phosphoglycerol tetradec-7-enoyl  (cytosol)
   Genes: bin66.fa_assembly.RAST.CDS.2460

63. 2-acyl-glycerophospho-ethanolamine acyltransferase (n-C14:1), EC 2.3.1.40
   ATP + tetradecenoate + 2-Acyl-sn-glycero-3-phosphoethanolamine tetradec-7-enoyl → PPi + AMP + H+ + phosphatidylethanolamine ditetradec-7-enoyl  (cytosol)
   Genes: bin66.fa_assembly.RAST.CDS.1488 or bin66.fa_assembly.RAST.CDS.1488

64. Phospholipase A2 (phosphatidylethanolamine, n-C14:1) (periplasm), EC 3.1.1.4
   H2O + phosphatidylethanolamine ditetradec-7-enoyl → H+ + tetradecenoate + 1-Acyl-sn-glycero-3-phosphoethanolamine tetradec-7-enoyl  (cytosol)
   Genes: bin66.fa_assembly.RAST.CDS.2460

65. Phospholipase A1 (phosphatidylethanolamine, n-C14:1) (periplasm), EC 3.1.1.32
   H2O + phosphatidylethanolamine ditetradec-7-enoyl → H+ + tetradecenoate + 2-Acyl-sn-glycero-3-phosphoethanolamine tetradec-7-enoyl  (cytosol)
   Genes: bin66.fa_assembly.RAST.CDS.2460

66. Phospholipase A1 (phosphatidylglycerol, n-C14:1) (periplasm), EC 3.1.1.32
   H2O + Phosphatidylglycerol ditetradec-7-enoyl → H+ + tetradecenoate + 2-Acyl-sn-glycero-3-phosphoglycerol tetradec-7-enoyl  (cytosol)
   Genes: bin66.fa_assembly.RAST.CDS.2460

67. Glycerophosphodiester phosphodiesterase (Glycerophosphoserine), EC 3.1.4.46
   H2O + Glycerophosphoserine ⇌ L-Serine + H+ + Glycerol-3-phosphate  (cytosol)
   Genes: bin66.fa_assembly.RAST.CDS.2125_mRNA and bin66.fa_assembly.RAST.CDS.2125

68. Phosphatidylserine syntase (n-C14:0), EC 2.7.8.8
   L-Serine + CDP-1,2-ditetradecanoylglycerol → CMP + 2 H+ + phosphatidylserine ditetradecanoyl  (cytosol)
   Genes: bin66.fa_assembly.RAST.CDS.1419

69. Phosphatidylserine decarboxylase (n-C14:0), EC 4.1.1.65
   2 H+ + phosphatidylserine ditetradecanoyl → CO2 + phosphatidylethanolamine ditetradecanoyl  (cytosol)
   Genes: bin66.fa_assembly.RAST.CDS.1420 and bin66.fa_assembly.RAST.CDS.1420_mRNA

70. Phospholipase A2 (phosphatidylethanolamine, n-C14:0) (periplasm), EC 3.1.1.4
   H2O + phosphatidylethanolamine ditetradecanoyl ⇌ H+ + Myristic acid + 1-Acyl-sn-glycero-3-phosphoethanolamine tetradecanoyl  (cytosol)
   Genes: bin66.fa_assembly.RAST.CDS.2460

71. Phospholipase A2 (phosphatidylglycerol, n-C14:0) (periplasm), EC 3.1.1.4
   H2O + Phosphatidylglycerol ditetradecanoyl ⇌ H+ + Myristic acid + 1-Acyl-sn-glycero-3-phosphoglycerol tetradecanoyl  (cytosol)
   Genes: bin66.fa_assembly.RAST.CDS.2460

72. Phospholipase A1 (phosphatidylglycerol, n-C14:0) (periplasm), EC 3.1.1.32
   H2O + Phosphatidylglycerol ditetradecanoyl ⇌ H+ + Myristic acid + 2-Acyl-sn-glycero-3-phosphoglycerol tetradecanoyl  (cytosol)
   Genes: bin66.fa_assembly.RAST.CDS.2460

73. Phospholipase A1 (phosphatidate, n-C14:0) (periplasm), EC 3.1.1.32
   H2O + 1,2-ditetradecanoyl-sn-glycerol 3-phosphate ⇌ H+ + Myristic acid + 2-tetradecanoyl-sn-glycerol 3-phosphate  (cytosol)
   Genes: bin66.fa_assembly.RAST.CDS.2460

74. Phospholipase A1 (phosphatidylethanolamine, n-C14:0) (periplasm), EC 3.1.1.32
   H2O + phosphatidylethanolamine ditetradecanoyl ⇌ H+ + Myristic acid + 2-Acyl-sn-glycero-3-phosphoethanolamine tetradecanoyl  (cytosol)
   Genes: bin66.fa_assembly.RAST.CDS.2460

75. Phospholipase A2 (phosphatidate, n-C14:0) (periplasm), EC 3.1.1.4
   H2O + 1,2-ditetradecanoyl-sn-glycerol 3-phosphate ⇌ 2 H+ + Myristic acid + 1-tetradecanoyl-sn-glycerol 3-phosphate  (cytosol)
   Genes: bin66.fa_assembly.RAST.CDS.2460

76. 1-tetradecanoyl-sn-glycerol 3-phosphate O-acyltransferase (n-C14:0), EC 2.3.1.51
   H+ + Myristoyl-ACP + 1-tetradecanoyl-sn-glycerol 3-phosphate → ACP + 1,2-ditetradecanoyl-sn-glycerol 3-phosphate  (cytosol)
   Genes: bin66.fa_assembly.RAST.CDS.1957

77. CDP-diacylglycerol synthetase (n-C14:0), EC 2.7.7.41
   CTP + 1,2-ditetradecanoyl-sn-glycerol 3-phosphate → PPi + H+ + CDP-1,2-ditetradecanoylglycerol  (cytosol)
   Genes: bin66.fa_assembly.RAST.CDS.1833 and bin66.fa_assembly.RAST.CDS.1833_mRNA

78. Phosphatidylglycerol synthase (n-C14:0), EC 2.7.8.5
   Glycerol-3-phosphate + CDP-1,2-ditetradecanoylglycerol ⇌ CMP + Phosphatidylglycerophosphate ditetradecanoyl  (cytosol)
   Genes: bin66.fa_assembly.RAST.CDS.815_mRNA and bin66.fa_assembly.RAST.CDS.815

79. phosphatidylglycerol phosphate phosphatase (n-C14:0), EC 3.1.3.27
   H2O + Phosphatidylglycerophosphate ditetradecanoyl → Phosphate + H+ + Phosphatidylglycerol ditetradecanoyl  (cytosol)
   Genes: bin66.fa_assembly.RAST.CDS.1726 and bin66.fa_assembly.RAST.CDS.1726_mRNA

80. Phosphatidylserine syntase (n-C16:1), EC 2.7.8.8
   L-Serine + CDP-1,2-dihexadec-9-enoylglycerol → CMP + 2 H+ + phosphatidylserine dihexadec-9-enoyl  (cytosol)
   Genes: bin66.fa_assembly.RAST.CDS.1419

81. Phosphatidylserine decarboxylase (n-C16:1), EC 4.1.1.65
   2 H+ + phosphatidylserine dihexadec-9-enoyl → CO2 + phosphatidylethanolamine dihexadec-9enoyl  (cytosol)
   Genes: bin66.fa_assembly.RAST.CDS.1420 and bin66.fa_assembly.RAST.CDS.1420_mRNA

82. Phospholipase A1 (phosphatidylethanolamine, n-C16:1) (periplasm), EC 3.1.1.32
   H2O + phosphatidylethanolamine dihexadec-9enoyl ⇌ H+ + hexadecenoate + 2-Acyl-sn-glycero-3-phosphoethanolamine hexadec-9-enoyl  (cytosol)
   Genes: bin66.fa_assembly.RAST.CDS.2460

83. 2-acyl-glycerophospho-glycerol acyltransferase (n-C16:1), EC 2.3.1.40
   ATP + hexadecenoate + 2-Acyl-sn-glycero-3-phosphoglycerol hexadec-9-enoyl → PPi + AMP + H+ + Phosphatidylglycerol dihexadec-9-enoyl  (cytosol)
   Genes: bin66.fa_assembly.RAST.CDS.1488 or bin66.fa_assembly.RAST.CDS.1488

84. Phospholipase A1 (phosphatidylglycerol, n-C16:1) (periplasm), EC 3.1.1.32
   H2O + Phosphatidylglycerol dihexadec-9-enoyl ⇌ H+ + hexadecenoate + 2-Acyl-sn-glycero-3-phosphoglycerol hexadec-9-enoyl  (cytosol)
   Genes: bin66.fa_assembly.RAST.CDS.2460

85. Phospholipase A2 (phosphatidylethanolamine, n-C16:1) (periplasm), EC 3.1.1.4
   H2O + phosphatidylethanolamine dihexadec-9enoyl ⇌ H+ + hexadecenoate + 1-Acyl-sn-glycero-3-phosphoethanolamine hexadec-9-enoyl  (cytosol)
   Genes: bin66.fa_assembly.RAST.CDS.2460

86. Phospholipase A2 (phosphatidylglycerol, n-C16:1) (periplasm), EC 3.1.1.4
   H2O + Phosphatidylglycerol dihexadec-9-enoyl ⇌ H+ + hexadecenoate + 1-Acyl-sn-glycero-3-phosphoglycerol hexadec-9-enoyl  (cytosol)
   Genes: bin66.fa_assembly.RAST.CDS.2460

87. Phospholipase A2 (phosphatidate, n-C16:1) (periplasm), EC 3.1.1.4
   H2O + 1,2-dihexadec-9-enoyl-sn-glycerol 3-phosphate ⇌ H+ + hexadecenoate + 1-hexadec-9-enoyl-sn-glycerol 3-phosphate  (cytosol)
   Genes: bin66.fa_assembly.RAST.CDS.2460

88. Phospholipase A1 (phosphatidate, n-C16:1) (periplasm), EC 3.1.1.32
   H2O + 1,2-dihexadec-9-enoyl-sn-glycerol 3-phosphate ⇌ H+ + hexadecenoate + 2-hexadec-9-enoyl-sn-glycerol 3-phosphate  (cytosol)
   Genes: bin66.fa_assembly.RAST.CDS.2460

89. 1-hexadec-7-enoyl-sn-glycerol 3-phosphate O-acyltransferase (n-C16:1), EC 2.3.1.51
   H+ + Hexadecenoyl-ACP + 1-hexadec-9-enoyl-sn-glycerol 3-phosphate → ACP + 1,2-dihexadec-9-enoyl-sn-glycerol 3-phosphate  (cytosol)
   Genes: bin66.fa_assembly.RAST.CDS.1957

90. CDP-diacylglycerol synthetase (n-C16:1), EC 2.7.7.41
   CTP + 1,2-dihexadec-9-enoyl-sn-glycerol 3-phosphate → PPi + H+ + CDP-1,2-dihexadec-9-enoylglycerol  (cytosol)
   Genes: bin66.fa_assembly.RAST.CDS.1833 and bin66.fa_assembly.RAST.CDS.1833_mRNA

91. Phosphatidylglycerol synthase (n-C16:1), EC 2.7.8.5
   Glycerol-3-phosphate + CDP-1,2-dihexadec-9-enoylglycerol ⇌ CMP + Phosphatidylglycerophosphate dihexadec-9-enoyl  (cytosol)
   Genes: bin66.fa_assembly.RAST.CDS.815_mRNA and bin66.fa_assembly.RAST.CDS.815

92. phosphatidylglycerol phosphate phosphatase (n-C16:1), EC 3.1.3.27
   H2O + Phosphatidylglycerophosphate dihexadec-9-enoyl → Phosphate + H+ + Phosphatidylglycerol dihexadec-9-enoyl  (cytosol)
   Genes: bin66.fa_assembly.RAST.CDS.1726 and bin66.fa_assembly.RAST.CDS.1726_mRNA

93. Phosphatidylserine syntase (n-C14:1), EC 2.7.8.8
   L-Serine + CDP-1,2-ditetradec-7-enoylglycerol → CMP + 2 H+ + phosphatidylserine ditetradec-7-enoyl  (cytosol)
   Genes: bin66.fa_assembly.RAST.CDS.1419

94. Phosphatidylserine decarboxylase (n-C14:1), EC 4.1.1.65
   2 H+ + phosphatidylserine ditetradec-7-enoyl → CO2 + phosphatidylethanolamine ditetradec-7-enoyl  (cytosol)
   Genes: bin66.fa_assembly.RAST.CDS.1420 and bin66.fa_assembly.RAST.CDS.1420_mRNA

95. CDP-2,3-bis-O-(geranylgeranyl)-sn-glycerol:L-serine 2,3-bis-O-(geranylgeranyl)-sn-glycerol phosphotransferase, EC 2.7.8.38
   L-Serine + CDP-2,3-bis-O-(geranylgeranyl)-sn-glycerol → CMP + H+ + (2S,8S,12E,16E,20E)-2-azaniumyl-13,17,21,25-tetramethyl-5-oxido-8-{[(2E,6E,10E)-3,7,11,15-tetramethylhexadeca-2,6,10,14-tetraen-1-yl]oxy}-4,6,10-trioxa-5-phosphahexacosa-12,16,20,24-tetraen-1-oate 5-oxide  (cytosol)
   Genes: bin66.fa_assembly.RAST.CDS.1419

96. glycerol-3-phosphate acyltransferase (C14:1), EC 2.3.1.15
   2 H+ + Glycerol-3-phosphate + Tetradecenoyl-ACP → ACP + 1-tetradec-7-enoyl-sn-glycerol 3-phosphate  (cytosol)
   Genes: bin66.fa_assembly.RAST.CDS.370_mRNA and bin66.fa_assembly.RAST.CDS.370

97. 1-tetradec-7-enoyl-sn-glycerol 3-phosphate O-acyltransferase (n-C14:1), EC 2.3.1.51
   H+ + Tetradecenoyl-ACP + 1-tetradec-7-enoyl-sn-glycerol 3-phosphate → ACP + 1,2-ditetradec-7-enoyl-sn-glycerol 3-phosphate  (cytosol)
   Genes: bin66.fa_assembly.RAST.CDS.1957

98. CDP-diacylglycerol synthetase (n-C14:1), EC 2.7.7.41
   CTP + 1,2-ditetradec-7-enoyl-sn-glycerol 3-phosphate → PPi + H+ + CDP-1,2-ditetradec-7-enoylglycerol  (cytosol)
   Genes: bin66.fa_assembly.RAST.CDS.1833 and bin66.fa_assembly.RAST.CDS.1833_mRNA

99. Phospholipase A2 (phosphatidate, n-C14:1) (periplasm), EC 3.1.1.4
   H2O + 1,2-ditetradec-7-enoyl-sn-glycerol 3-phosphate → H+ + tetradecenoate + 1-tetradec-7-enoyl-sn-glycerol 3-phosphate  (cytosol)
   Genes: bin66.fa_assembly.RAST.CDS.2460

100. Phospholipase A1 (phosphatidate, n-C14:1) (periplasm), EC 3.1.1.32
   H2O + 1,2-ditetradec-7-enoyl-sn-glycerol 3-phosphate → H+ + tetradecenoate + 2-tetradec-7-enoyl-sn-glycerol 3-phosphate  (cytosol)
   Genes: bin66.fa_assembly.RAST.CDS.2460

101. glycerol-3-phosphate acyltransferase (C16:0), EC 2.3.1.15
   2 H+ + Glycerol-3-phosphate + Palmitoyl-ACP → ACP + 1-hexadecanoyl-sn-glycerol 3-phosphate  (cytosol)
   Genes: bin66.fa_assembly.RAST.CDS.370_mRNA and bin66.fa_assembly.RAST.CDS.370

102. sn-Glycero-3-phosphocholine glycerophosphohydrolase, EC 3.1.4.2, 3.1.4.46
   H2O + Glycerophosphocholine → H+ + Glycerol-3-phosphate + Choline  (cytosol)
   Genes: bin66.fa_assembly.RAST.CDS.2125_mRNA and bin66.fa_assembly.RAST.CDS.2125

103. sn-Glycero-3-phosphoethanolamine glycerophosphohydrolase, EC 3.1.4.2, 3.1.4.46
   H2O + Glycerophosphoethanolamine → H+ + Glycerol-3-phosphate + Aminoethanol  (cytosol)
   Genes: bin66.fa_assembly.RAST.CDS.2125_mRNA and bin66.fa_assembly.RAST.CDS.2125